One subsystem of mergedModel (LewisLabUCSD/celegans_reconciliation), a genome-scale metabolic model of Caenorhabditis elegans: 10 reactions and 8 genes.

reaction | equation | compartment | EC | gene rule | PMID
Phosphomannomutase | D-Mannose 1-phosphate <=> D-Mannose 6-phosphate | cytosol | - | F52B11.2 [WBGene00009925] | -
Mannose-6-phosphate isomerase | D-Mannose 6-phosphate <=> D-Fructose 6-phosphate | cytosol | 5.3.1.8 | (C05C8.7 [WBGene00015464]) or (ZK632.4 [WBGene00014013]) | -
Phosphomannomutase | D-Mannose 1-phosphate <=> D-Mannose 6-phosphate | nucleus | - | F52B11.2 [WBGene00009925] | -
Mannose-6-phosphate isomerase | D-Mannose 6-phosphate <=> D-Fructose 6-phosphate | nucleus | 5.3.1.8 | (C05C8.7 [WBGene00015464]) or (ZK632.4 [WBGene00014013]) | -
Phosphomannomutase | D-Mannose 1-phosphate <=> D-Mannose 6-phosphate | mitochondrion | - | F52B11.2 [WBGene00009925] | -
Mannose-1-phosphate guanylyltransferase | D-Mannose 1-phosphate + H+ + GTP => GDP-D-mannose + Diphosphate | nucleus | 2.7.7.13 | Y47D9A.1 [WBGene00021628] | -
Mannose-1-phosphate guanylyltransferase | D-Mannose 1-phosphate + H+ + GTP => GDP-D-mannose + Diphosphate | cytosol | 2.7.7.13 | (Y47D9A.1 [WBGene00021628]) or (tag-335 [WBGene00016583]) | -
GDP-mannose 4,6-dehydratase | GDP-D-mannose => H2O + GDP-4-dehydro-6-deoxy-D-mannose | cytosol | 4.2.1.47 | (bre-1 [WBGene00000266]) or (gmd-2 [WBGene00010166]) | -
GDP-L-fucose synthase | GDP-4-dehydro-6-deoxy-D-mannose + H+ + NADPH => GDP-L-fucose + NADP+ | cytosol | 1.1.1.271 | ger-1 [WBGene00019813] | -
GDP-L-fucose synthase | GDP-4-dehydro-6-deoxy-D-mannose + H+ + NADPH => GDP-L-fucose + NADP+ | mitochondrion | 1.1.1.271 | ger-1 [WBGene00019813] | -

Genes: F52B11.2, Y47D9A.1, tag-335, bre-1, gmd-2, C05C8.7, ZK632.4, ger-1

Subsystem: amino sugar and nucleotide sugar metabolism, fructose and mannose metabolism